# Cardiolipin Biosynthesis CL(i-14:0/19:0/21:0/i-24:0) (PW247438)

Organism: Homo sapiens
Category: Metabolic

## Summary
Cardiolipin (CL) is an important component of the inner mitochondrial membrane where it constitutes about 20% of the total lipid composition. It is essential for the optimal function of numerous enzymes that are involved in mitochondrial energy metabolism (Wikipedia). Cardiolipin biosynthesis occurs mainly in the mitochondria, but there also exists an alternative synthesis route for CDP-diacylglycerol that takes place in the endoplasmic reticulum. This second route may supplement this pathway. All membrane-localized enzymes are coloured dark green in the image. First, dihydroxyacetone phosphate (or glycerone phosphate) from glycolysis is used by the cytosolic enzyme glycerol-3-phosphate dehydrogenase [NAD(+)] to synthesize sn-glycerol 3-phosphate. Second, the mitochondrial outer membrane enzyme glycerol-3-phosphate acyltransferase esterifies an acyl-group to the sn-1 position of sn-glycerol 3-phosphate to form 1-acyl-sn-glycerol 3-phosphate (lysophosphatidic acid or LPA). Third, the enzyme 1-acyl-sn-glycerol-3-phosphate acyltransferase converts LPA into phosphatidic acid (PA or 1,2-diacyl-sn-glycerol 3-phosphate) by esterifying an acyl-group to the sn-2 position of the glycerol backbone. PA is then transferred to the inner mitochondrial membrane to continue cardiolipin synthesis. Fourth, magnesium-dependent phosphatidate cytidylyltransferase catalyzes the conversion of PA into CDP-diacylglycerol. Fifth, CDP-diacylglycerol--glycerol-3-phosphate 3-phosphatidyltransferase synthesizes phosphatidylglycerophosphate (PGP). Sixth, phosphatidylglycerophosphatase and protein-tyrosine phosphatase dephosphorylates PGP to form phosphatidylglycerol (PG). Last, cardiolipin synthase catalyzes the synthesis of cardiolipin by transferring a phosphatidyl group from a second CDP-diacylglycerol to PG. It requires a divalent metal cation cofactor.

## Reactions among these elements
1. Dihydroxyacetone phosphate + NADH => Glycerol 3-phosphate + NAD; catalysed by Glycerol-3-phosphate dehydrogenase [NAD(+)], cytoplasmic (GPD1)
2. Isotetradecanoyl-CoA + Glycerol 3-phosphate => Coenzyme A + LysoPA(i-14:0/0:0); catalysed by Glycerol-3-phosphate acyltransferase (GPAM)

## Proteins
Glycerol-3-phosphate dehydrogenase [NAD(+)], cytoplasmic (GPD1, P21695); 1-Acyl-sn-glycerol-3-phosphate acyltransferase epsilon (AGPAT5, Q9NUQ2); Phosphatidate cytidylyltransferase 2 (CDS2, O95674); CDP-diacylglycerol--glycerol-3-phosphate 3-phosphatidyltransferase, mitochondrial (PGS1, Q32NB8); Phosphatidylglycerophosphatase and protein-tyrosine phosphatase 1 (PTPMT1, Q8WUK0); Cardiolipin synthase (CRLS1, Q9UJA2); Glycerol-3-phosphate acyltransferase

## Genes in the diagram
GPAM

## Metabolites
Coenzyme A; Cytidine monophosphate; Cytidine triphosphate; Dihydroxyacetone phosphate; Glycerol 3-phosphate; Hydrogen Ion; Isotetradecanoyl-CoA; LysoPA(i-14:0/0:0); NAD; NADH; Nonadecanoyl-CoA; PG(16:0/16:0); Phosphate; Pyrophosphate; Water

## References
PMID 16678169, PMID 21173190, PMID 22409430, PMID 16460752